output_orthofinder_from_HS (PaulineGHG/aucomana): pentose phosphate pathway (partial)
Organism: an organism or community that the file does not name
3 reactions and 4 genes.

1. ribulose-phosphate 3-epimerase (RIBULP3EPIM-RXN)
   D-ribulose 5-phosphate ⇌ D-xylulose 5-phosphate  (cytosol)
   Genes: LF82_1920

2. transketolase (1TRANSKETO-RXN)
   D-sedoheptulose 7-phosphate + D-glyceraldehyde 3-phosphate ⇌ D-ribose 5-phosphate + D-xylulose 5-phosphate  (cytosol)
   Genes: (LF82_586 and LF82_2271) or (LF82_2270)

3. transketolase (2TRANSKETO-RXN)
   D-erythrose 4-phosphate + D-xylulose 5-phosphate ⇌ β-D-fructofuranose 6-phosphate + D-glyceraldehyde 3-phosphate  (cytosol)
   Genes: (LF82_586 and LF82_2271) or (LF82_2270)

Genes: LF82_586, LF82_2271, LF82_2270, LF82_1920